Mitochondrial transport - lipids in Homo sapiens
Subsystem of S1SBMLmodel (MolecularBioinformatics/NAD-GSMM), a genome-scale metabolic model of Homo sapiens. It holds 3 reactions and 13 genes.

- ATP [unknownCompartment1] + H2O [unknownCompartment1] + Phosphatidylcholine [unknownCompartment1] → ADP [unknownCompartment1] + H [unknownCompartment1] + Phosphatidylcholine [unknownCompartment2] + Orthophosphate [unknownCompartment1]. PCFLOPm phosphatidylcholine flippase, encoded by (ATP8A1 or ATP8B2 or ATP8B1 or ATP8B4 or ATP9A or ATP9B or ATP10A or ATP10D or ATP11A or ATP11B or ATP11C) and (CDC50A or CDC50B).
- ATP [unknownCompartment1] + H2O [unknownCompartment1] + Phosphatidylserine [unknownCompartment1] → ADP [unknownCompartment1] + H [unknownCompartment1] + Orthophosphate [unknownCompartment1] + Phosphatidylserine [unknownCompartment2]. PSFLIPm phosphatidylserine flippase, encoded by (ATP8A1 or ATP8B2 or ATP8B1 or ATP8B4 or ATP9A or ATP9B or ATP10A or ATP10D or ATP11A or ATP11B or ATP11C) and (CDC50A or CDC50B).
- ATP [unknownCompartment1] + H2O [unknownCompartment1] + Phosphatidylethanolamine [unknownCompartment1] → ADP [unknownCompartment1] + H [unknownCompartment1] + Phosphatidylethanolamine [unknownCompartment2] + Orthophosphate [unknownCompartment1]. PEFLIPm phosphatidylethanolamine flippase, encoded by (ATP8A1 or ATP8B2 or ATP8B1 or ATP8B4 or ATP9A or ATP9B or ATP10A or ATP10D or ATP11A or ATP11B or ATP11C) and (CDC50A or CDC50B).